Pantothenate and CoA biosynthesis in Helicobacter pylori
Subsystem of 210.8698 (emmamglass/PATHGENN), a genome-scale metabolic model of Helicobacter pylori. It holds 10 reactions and 7 genes.
The model file names no subsystems; reactions are grouped by the subsystem or pathway that their identifiers have in BiGG, VMH, KEGG or MetaCyc, so a group may be only a fragment of its pathway.
Identifiers like hpyl:HPOK310_0537 are KEGG genes, often of other species, which seem to stand in for this genome's matching genes.

1. CoA:apo-[acyl-carrier-protein] pantetheinephosphotransferase (rxn06023_c), EC 2.7.8.-, 2.7.8.7
   apo-ACP + CoA <=> Adenosine 3-5-bisphosphate + ACP  (cytosol)
   Genes: hpyl:HPOK310_0537

2. ATP:pantothenate 4'-phosphotransferase (rxn02128_c), EC 2.7.1.33, 2.7.1.34
   Pantetheine + ATP <=> Phosphopantetheine + ADP + H+  (cytosol)
   Genes: hhq:HPSH169_04410

3. Pantetheine-Phosphate Adenylyltransferase (rxn32643_c), EC 2.7.7.3
   ATP + Phosphopantetheine => PPi + Dephospho-CoA  (cytosol)
   Genes: hpd:KHP_1326

4. Dephospho-Coa Kinase (rxn33067_c), EC 2.7.1.24
   Dephospho-CoA + ATP => ADP + CoA + H+  (cytosol)
   Genes: hpz:HPKB_0515

5. ATP:pantothenate 4'-phosphotransferase (rxn12510_c), EC 2.7.1.33
   PAN + ATP <=> ADP + H+ + 4-phosphopantothenate  (cytosol)
   Genes: hhq:HPSH169_04410

6. (R)-4'-Phosphopantothenate:L-Cysteine Ligase (rxn09177_c), EC 6.3.2.5
   4-phosphopantothenate + CTP + L-Cysteine => PPi + CMP + 2 H+ + (R)-4'-Phosphopantothenoyl-L-cysteine  (cytosol)
   Genes: hpya:HPAKL117_04035

7. N-[(R)-4'-Phosphopantothenoyl]-L-cysteine carboxy-lyase (rxn02341_c), EC 4.1.1.36
   (R)-4'-Phosphopantothenoyl-L-cysteine + H+ => Phosphopantetheine + CO2  (cytosol)
   Genes: hpya:HPAKL117_04035

8. ATP:pantothenate 4'-phosphotransferase (rxn03047_c), EC 2.7.1.33
   N-Pantothenoylcysteine + ATP <=> ADP + H+ + (R)-4'-Phosphopantothenoyl-L-cysteine  (cytosol)
   Genes: hhq:HPSH169_04410

9. 3-CH3-2-OXOBUTANOATE-OH-CH3-XFER-RXN (rxn30578_c), EC 2.1.2.11
   H2O + 3-Methyl-2-oxobutanoate + 5-10-Methylenetetrahydrofolate <=> 2-Dehydropantoate + Tetrahydrofolate  (cytosol)
   Genes: hpg:HPG27_370

10. 2,3-Dihydroxy-3-Methylbutanoate:Nadp+ Oxidoreductase (Isomerizing) (rxn33637_c), EC 1.1.1.86
   ALCTT + NADPH + H+ <=> 2,3-Dihydroxy-isovalerate + NADP  (cytosol)
   Genes: hpo:HMPREF4655_20573